blankName (saracardoso/Metabolic_Models): Glycine, serine and threonine metabolism
Organism: Homo sapiens
63 reactions and 50 genes.

- ATP + glycerate → 3-phospho-D-glycerate + ADP + H+ in the cytosol. MAR00457 (EC 2.7.1.31), encoded by GLYCTK. PMID 16753811, 216417, 2537226, 6252205. Rhea 23517, 23516; KEGG R01514; MetaNetX MNXR100328.
- 3-phospho-D-glycerate + NAD+ ⇌ 3-phosphonooxypyruvate + H+ + NADH in the cytosol. MAR03839 (EC 1.1.1.95), encoded by PHGDH or UBAC2. PMID 14645240. KEGG R01513; MetaNetX MNXR102527.
- 3-phosphonooxypyruvate + glutamate ⇌ 3-phosphoserine + AKG in the cytosol. MAR03841 (EC 2.6.1.52), encoded by PSAT1. PMID 12633500, 6089514. KEGG R04173; MetaNetX MNXR103225.
- 3-phosphoserine + H2O → Pi + serine in the cytosol. MAR03843 (EC 3.1.3.3), encoded by VPS29 or PSPH. PMID 4307821. KEGG R00582; MetaNetX MNXR103260. Closed in the default model.
- serine + THF → 5,10-methylene-THF + glycine + H2O in the cytosol. MAR03845 (EC 2.1.2.1), encoded by SHMT1. PMID 10762066, 6821365, 8505317. Rhea 15484, 15481; KEGG R00945; MetaNetX MNXR100142. Closed in the default model.
- glycine + SAM → H+ + SAH + sarcosine in the cytosol. MAR03901 (EC 2.1.1.20), encoded by GNMT. PMID 9597750. Rhea 19938, 19937; KEGG R00367; MetaNetX MNXR100391.
- formaldehyde + H+ + NADPH + sarcosine ⇌ dimethylglycine + H2O + NADP+ in the cytosol. MAR04700 (EC 1.5.8.4), encoded by PDPR or DMGDH. KEGG R01565; MetaNetX MNXR107055.
- arginine + glycine → guanidinoacetate + ornithine in the cytosol. MAR04582 (EC 2.1.4.1), encoded by GATM. PMID 15465786, 9148748. KEGG R00565; MetaNetX MNXR106585. Closed in the default model.
- glycine + hexanoyl-CoA → CoA + H+ + Hexanoyl-Glycine in the cytosol. Formation of Hexanoyl-Glycine (EC 2.3.1.13), encoded by GLYAT. PMID 500826, 8283379, 22133302, 8725270. Closed in the default model.
- glycine + Suberyl Coenzyme A → CoA + H+ + Suberyl-Glycine in the cytosol. Formation of Suberyl-Glycine (EC 2.3.1.13), encoded by GLYAT. PMID 2775902, 947635. Closed in the default model.
- serine → H+ + NH3 + pyruvate in the cytosol. MAR03883 (EC 4.3.1.17, 4.3.1.19), encoded by SDS or SDSL or SRR. PMID 4433562. KEGG R00220; MetaNetX MNXR104339. Closed in the default model.
- pyruvate + serine → alanine + hydroxypyruvate in the cytosol. MAR04198 (EC 2.6.1.51), encoded by AGXT. PMID 10347152, 6469715. KEGG R00585; MetaNetX MNXR104504.
- serine → dehydroalanine + H2O in the cytosol. MAR04200 (EC 4.3.1.17, 4.3.1.19), encoded by SDS or SDSL or SRR. PMID 4433562. KEGG R00590; MetaNetX MNXR104344.
- dehydroalanine + H2O → H+ + NH3 + pyruvate in the cytosol. MAR03974 (EC 4.3.1.17, 4.3.1.19), encoded by SDS or SDSL or SRR. PMID 15618015, 4156834. KEGG R08698; MetaNetX MNXR94778. Closed in the default model.
- ATP + glycerate → 3-phospho-D-glycerate + ADP + H+ in the mitochondria. MAR00460 (EC 2.7.1.31), encoded by GLYCTK. PMID 16753811, 216417, 2537226, 6252205. Rhea 23517, 23516; KEGG R01514; MetaNetX MNXR100328.
- CoA + H+ + isobutyrylglycine ⇌ glycine + isobutyryl-CoA in the mitochondria. MAR03750 (EC 2.3.1.13), encoded by GLYAT or GLYATL2 or GLYATL1. PMID 3707752. MetaNetX MNXR103672.
- CoA + H+ + isovalerylglycine ⇌ glycine + isovaleryl-CoA in the mitochondria. MAR03771 (EC 2.3.1.13), encoded by GLYAT or GLYATL2 or GLYATL1. PMID 3707752. MetaNetX MNXR103670.
- 2-methylbutyryl-CoA + glycine ⇌ 2-methylbutyrylglycine + CoA + H+ in the mitochondria. MAR03782 (EC 2.3.1.13), encoded by GLYAT or GLYATL2 or GLYATL1. PMID 3707752. MetaNetX MNXR103671.
- CoA + L-2-amino-3-oxobutanoic acid ⇌ acetyl-CoA + glycine in the mitochondria. MAR03847 (EC 2.3.1.29), encoded by GCAT. Rhea 20739, 20736; KEGG R00371; MetaNetX MNXR100313.
- acetyl-CoA + glycine → CoA + H+ + Acetyl-Glycine in the mitochondria. Acetylation of Glycine, no gene assigned. PMID 24816252.
- acetyl-CoA + threonine → CoA + H+ + Acetyl-Threonine in the mitochondria. Acetylation of Threonine, no gene assigned. PMID 24816252. Closed in the default model.
- acetyl-CoA + homoserine → CoA + H+ + Acetylhomoserine in the mitochondria. Acetylation of Homoserine, no gene assigned. PMID 24816252. Closed in the default model.
- glycine + H+ + succinyl-CoA → 5-aminolevulinate + CO2 + CoA in the mitochondria. MAR04742 (EC 2.3.1.37), encoded by ALAS1 or ALAS2 or CPNE7. PMID 7592562. Rhea 12922, 12921; KEGG R00830; MetaNetX MNXR95695. Closed in the default model.
- 5,10-methylene-THF + glycine + H2O → serine + THF in the mitochondria. MAR04792 (EC 2.1.2.1), encoded by SHMT2. PMID 10762066, 6821365, 8505317. Rhea 15484, 15481; KEGG R00945; MetaNetX MNXR100142. Closed in the default model.
- S-aminomethyldihydrolipoamide + THF → 5,10-methylene-THF + dihydrolipoamide + H+ + NH3 in the mitochondria. MAR08434 (EC 1.8.1.4, 2.1.2.10), encoded by DLD and GCSH and AMT and GLDC. MetaNetX MNXR100067.
- H+ + lipoamide + NADH ⇌ dihydrolipoamide + NAD+ in the mitochondria. MAR06409 (EC 1.8.1.4, 2.1.2.10), encoded by DLD and GCSH and AMT and GLDC. PMID 2643922. KEGG R01698; MetaNetX MNXR100066.
- S-aminomethyldihydrolipoylprotein + THF → 5,10-methylene-THF + dihydrolipoylprotein + H+ + NH3 in the mitochondria. MAR08436 (EC 1.8.1.4, 2.1.2.10), encoded by DLD and GCSH and AMT and GLDC. KEGG R04125; MetaNetX MNXR100068, MNXR100070.
- H+ + lipoylprotein + NADH ⇌ dihydrolipoylprotein + NAD+ in the mitochondria. MAR08437 (EC 1.8.1.4, 2.1.2.10), encoded by DLD and GCSH and AMT and GLDC. KEGG R03815; MetaNetX MNXR100069, MNXR100071.
- glycine + H+ + lipoamide → CO2 + S-aminomethyldihydrolipoamide in the mitochondria. MAR08433 (EC 1.8.1.4, 2.1.2.10), encoded by DLD and GCSH and AMT and GLDC. MetaNetX MNXR100066.
- glycine + H+ + lipoylprotein → CO2 + S-aminomethyldihydrolipoylprotein in the mitochondria. MAR08435 (EC 1.4.4.2), encoded by DLD and GCSH and AMT and GLDC. KEGG R03425; MetaNetX MNXR100067, MNXR100069.
- glycine + propanoyl-CoA → CoA + H+ + Propionyl-Glycine in the mitochondria. Formation of Propionyl-Glycine (EC 2.3.1.13), encoded by GLYAT. Closed in the default model.
- glycine + tiglyl-CoA → CoA + H+ + Tiglyl Glycine in the mitochondria. Formation of Tiglylglycine (EC 2.3.1.13), encoded by GLYAT. Closed in the default model.
- 3-methylcrotonyl-CoA + FADH2 ⇌ FAD + isovaleryl-CoA in the mitochondria. MAR03770 (EC 1.3.8.5), encoded by ACADSB. KEGG R04095.
- FADH2 + methacrylyl-CoA ⇌ FAD + isobutyryl-CoA in the mitochondria. MAR03752 (EC 1.3.8.5), encoded by ACADSB.
- 3-methylcrotonoylglycine + CoA + H+ → 3-methylcrotonyl-CoA + glycine in the mitochondria. MAR03772 (EC 2.3.1.13), encoded by GLYAT or GLYATL2 or GLYATL1. PMID 657530, 11406611. MetaNetX MNXR103609. Closed in the default model.
- 2-methylbutyryl-CoA + FAD → FADH2 + tiglyl-CoA in the mitochondria. MAR03784 (EC 1.3.8.5), encoded by ACADSB. Closed in the default model.
- H2O + O2 + sarcosine → formaldehyde + glycine + H2O2 in the peroxisome. MAR03849 (EC 1.5.3.1, 1.5.99.1), encoded by SARDH or PIPOX. Rhea 13314, 13313; KEGG R00610. Closed in the default model.
- glycine + H2O + O2 → glyoxalate + H+ + H2O2 + NH3 in the peroxisome. MAR04789 (EC 1.4.3.3), encoded by DAO. KEGG R00366; MetaNetX MNXR100352. Closed in the default model.
- alanine + glyoxalate → glycine + pyruvate in the peroxisome. MAR04791 (EC 2.6.1.44), encoded by AGXT. KEGG R00369; MetaNetX MNXR95618. Closed in the default model.
- pyruvate + serine → alanine + hydroxypyruvate in the peroxisome. MAR04467 (EC 2.6.1.51), encoded by AGXT. KEGG R00585; MetaNetX MNXR104504. Closed in the default model.
- aminoacetone + H2O + O2 → H+ + H2O2 + methylglyoxal + NH3 in the cytosol. MAR03852 (EC 1.4.3.21), encoded by AOC3. KEGG R02529; MetaNetX MNXR95149. Closed in the default model.
- H+ + methylglyoxal + NADH → D-lactaldehyde + NAD+ in the cytosol. MAR03856 (EC 1.1.1.79, 1.1.1.81), encoded by GRHPR. KEGG R02527; MetaNetX MNXR101008.
- H+ + L-2-amino-3-oxobutanoic acid → aminoacetone + CO2 in the mitochondria. MAR03860, no gene assigned. KEGG R03758; MetaNetX MNXR95851.
- 2-amino-3-oxoadipate + CoA → glycine + succinyl-CoA in the mitochondria. MAR03939 (EC 2.3.1.37), encoded by ALAS1 or ALAS2 or CPNE7. PMID 7592562. KEGG R00831. Closed in the default model.
- H2O + N-acetyl-L-alanine → acetate + alanine in the cytosol. MAR04199 (EC 3.5.1.14), encoded by ABHD14A-ACY1 or ACY1. PMID 9518469. MetaNetX MNXR103710. Closed in the default model.
- ATP + creatine ⇌ ADP + creatine-phosphate + H+ in the cytosol. MAR04584 (EC 2.7.3.2), encoded by CKM or CKMT2 or CKB or CKMT1A or CKMT1B.
- choline + NAD+ → betaine_aldehyde + H+ + NADH in the cytosol. MAR04696 (EC 1.1.99.1), encoded by CHDH. KEGG R08557; MetaNetX MNXR96697.
- betaine_aldehyde + H2O + NAD+ → betaine + 2 H+ + NADH in the cytosol. MAR04697 (EC 1.2.1.8), encoded by ALDH7A1. PMID 10505788, 7646513. KEGG R02565; MetaNetX MNXR96237.
- betaine + homocysteine → dimethylglycine + methionine in the cytosol. MAR04699 (EC 2.1.1.5), encoded by BHMT2 or BHMT. KEGG R02821; MetaNetX MNXR96250. Closed in the default model.
- betaine_aldehyde + H2O + NADP+ → betaine + 2 H+ + NADPH in the cytosol. MAR04698 (EC 1.2.1.8), encoded by ALDH7A1. PMID 10505788, 7646513. KEGG R02566; MetaNetX MNXR96238. Closed in the default model.
- alanine + glyoxalate → glycine + pyruvate in the mitochondria. MAR04788 (EC 2.6.1.44), encoded by AGXT2 or AGXT. KEGG R00369; MetaNetX MNXR95618.
- dimethylglycine + FAD + H2O → FADH2 + formaldehyde + sarcosine in the mitochondria. MAR08439 (EC 1.5.8.4), encoded by DMGDH. MetaNetX MNXR97521. Closed in the default model.
- choline + FAD → betaine_aldehyde + FADH2 in the mitochondria. MAR08441 (EC 1.1.99.1), encoded by CHDH. MetaNetX MNXR96702. Closed in the default model.
- betaine_aldehyde + H2O + NAD+ → betaine + 2 H+ + NADH in the mitochondria. MAR08440 (EC 1.2.1.8), encoded by ALDH7A1. KEGG R02565; MetaNetX MNXR96237. Closed in the default model.
- ATP + homoserine → ADP + H+ + O-phospho-L-homoserine in the cytosol. MAR09718 (EC 2.7.1.39), no gene assigned. KEGG R01771; MetaNetX MNXR100737.
- H2O + O-phospho-L-homoserine → Pi + threonine in the cytosol. MAR09486 (EC 4.2.3.1), encoded by THNSL1. KEGG R01466; MetaNetX MNXR104846.
- threonine → acetaldehyde + glycine in the cytosol. MAR04284, no gene assigned. KEGG R00751; MetaNetX MNXR104833. Closed in the default model.
- threonine → 2-oxobutyrate + H+ + NH3 in the cytosol. MAR04348 (EC 4.3.1.19), encoded by SDS or SDSL. KEGG R00996; MetaNetX MNXR104714. Closed in the default model.
- 2-oxobutyrate + CoA + NAD+ → CO2 + NADH + propanoyl-CoA in the cytosol. MAR08442 (EC 1.2.7.2), no gene assigned. MetaNetX MNXR102133. Closed in the default model.
- 6 ATP + 6 glutamate + THF → 6 ADP + 6 H+ + 6 Pi + THF-hexaglutamate in the cytosol. MAR05392 (EC 6.3.2.17), encoded by FPGS. PMID 16859665, 2645826, 2695555, 7027025, 7142207. KEGG R00942; MetaNetX MNXR105464.
- 6 H2O + THF-hexaglutamate → 6 glutamate + THF in the cytosol. MAR05393 (EC 3.4.19.9), encoded by GGH. PMID 12909365, 16859665. KEGG R04242; MetaNetX MNXR105465.
- glyoxalate + H+ + NADPH ⇌ glycolate + NADP+ in the cytosol. MAR07702 (EC 1.1.1.79, 1.1.1.81), encoded by GRHPR. KEGG R00465; MetaNetX MNXR100332.
- glycolate + O2 → glyoxalate + H2O2 in the cytosol. MAR07703 (EC 1.1.3.15), encoded by HAO1 or HAO2. KEGG R00475; MetaNetX MNXR100338. Closed in the default model.